Klebsiella_oxytoca_Metacyc (JunGeng/Microbiota-D3): 4-deoxy-L-threo-hex-4-enopyranuronate degradation
Organism: Klebsiella oxytoca
4 reactions and 7 genes.

1. 2-keto-3-deoxygluconate kinase;2-dehydro-3-deoxygluconokinase;2-keto-3-deoxy-gluconate kinase;2-dehydro-3-deoxy-D-gluconate kinase;2-dehydro-3-deoxygluconate kinase (DEOXYGLUCONOKIN-RXN), EC 2.7.1.178, 2.7.1.45
   2-dehydro-3-deoxy-D-gluconate + ATP => 2-dehydro-3-deoxy-D-gluconate 6-phosphate + ADP + H+  (system)
   Genes: WP_032751624.1

2. 2-dehydro-3-deoxy-D-gluconate-6-phosphate aldolase;2-keto-3-deoxygluconate 6-phosphate aldolase;2-dehydro-3-deoxy-phosphogluconate aldolase;2-dehydro-3-deoxy-D-gluconate-6-phosphate D-glyceraldehyde-3-phosphate-lyase (pyruvate-forming) (KDPGALDOL-RXN), EC 4.1.2.55, 4.1.2.14
   2-dehydro-3-deoxy-D-gluconate 6-phosphate => D-glyceraldehyde 3-phosphate + pyruvate  (system)
   Genes: WP_014226798.1 or WP_014227653.1 or WP_047723547.1

3. 5-dehydro-4-deoxy-D-glucuronate isomerase;4-deoxy-L-threo-5-hexosulose-uronate ketol-isomerase (5.3.1.17-RXN), EC 5.3.1.17
   5-dehydro-4-deoxy-D-glucuronate <=> 3-deoxy-D-glycero-2,5-hexodiulosonate  (system)
   Genes: WP_014229871.1

4. 2,5-didehydro-3-deoxy-L-galactonate 5-reductase;2-dehydro-3-deoxy-D-gluconate 5-dehydrogenase;2-keto-3-deoxy-D-gluconate dehydrogenase (1.1.1.127-RXN), EC 1.1.1.127
   2-dehydro-3-deoxy-D-gluconate + NAD+ <=> 3-deoxy-D-glycero-2,5-hexodiulosonate + NADH + H+  (system)
   Genes: WP_004124661.1 or WP_014228989.1